NAD metabolism in Anaerotruncus colihominis DSM 17241
Subsystem of AGORA2 Anaerotruncus colihominis DSM 17241, a genome-scale metabolic model of Anaerotruncus colihominis DSM 17241, version 2.01. It holds 11 reactions and 10 genes.

1. NAD Kinase (NADK), EC 2.7.1.23
   ATP + NAD+ -> ADP + H+ + NADP+  (cytosol)
   Genes: 445972.6.peg.2160

2. NAD kinase (dTTP) (NADK2), EC 2.7.1.23
   dTTP + NAD+ -> dTDP + H+ + NADP+  (cytosol)
   Genes: 445972.6.peg.2160

3. Purine-Nucleoside Phosphorylase (PNP), EC 2.4.2.-, 2.4.2.1
   phosphate + N-Ribosylnicotinamide <-> H+ + Nicotinamide + alpha-D-Ribose 1-phosphate  (cytosol)
   Genes: 445972.6.peg.1194

4. nicotinamidase (NNAM), EC 3.5.1.19
   H2O + Nicotinamide -> Nicotinate + Ammonium  (cytosol)
   Genes: 445972.6.peg.2997

5. NAPRTase (NAPRT), EC 2.4.2.11
   H+ + Nicotinate + 5-Phospho-alpha-D-ribose 1-diphosphate -> Nicotinate D-ribonucleotide + Diphosphate  (cytosol)
   Genes: 445972.6.peg.2201

6. Nicotinate-Nucleotide Adenylyltransferase (NNATr), EC 2.7.7.1, 2.7.7.18
   ATP + H+ + Nicotinate D-ribonucleotide -> Deamino-NAD+ + Diphosphate  (cytosol)
   Genes: 445972.6.2592.peg or 445972.6.2768.peg

7. NAD synthase (nh3) (NADS1), EC 6.3.1.5, 6.3.5.1
   ATP + Deamino-NAD+ + Ammonium -> AMP + H+ + NAD+ + Diphosphate  (cytosol)
   Genes: 445972.6.3432.peg

8. NAD Synthase (Glutamine-Hydrolysing) (NADS2), EC 6.3.5.1
   ATP + Deamino-NAD+ + L-glutamine + H2O -> AMP + L-glutamate + H+ + NAD+ + Diphosphate  (cytosol)
   Genes: 445972.6.peg.3432

9. Nicotinate-nucleotide dimethylbenzimidazole phosphoribosyltransferase (NNDMBRT), EC 2.4.2.21
   5,6-Dimethylbenzimidazole + Nicotinate D-ribonucleotide -> N1-(5-Phospho-alpha-D-ribosyl)-5,6-dimethylbenzimidazole + H+ + Nicotinate  (cytosol)
   Genes: 445972.6.peg.2129

10. nucleotide phosphatase (NP1_r), EC 2.4.2.1
   H+ + Nicotinate + alpha-D-Ribose 1-phosphate <-> Nicotinate D-ribonucleoside + phosphate  (cytosol)
   Genes: 445972.6.peg.1194

11. Nicotinate D-Ribonucleotide Phosphohydrolase (NT5C), EC 3.1.3.-, 3.1.3.5
   H2O + Nicotinate D-ribonucleotide -> Nicotinate D-ribonucleoside + phosphate  (cytosol)
   Genes: 445972.6.peg.1010

Genes: 445972.6.peg.2160, 445972.6.3432.peg, 445972.6.peg.3432, 445972.6.peg.2201, 445972.6.peg.2997, 445972.6.2592.peg, 445972.6.2768.peg, 445972.6.peg.2129, 445972.6.peg.1194, 445972.6.peg.1010